Path2Models BMID000000142079: beta-Alanine metabolism
Organism: Alistipes shahii WAL 8301
2 reactions and 3 genes.
The model assigns no subsystems; reactions are grouped by the KEGG pathway of their KEGG reaction, so a group may be only a fragment of its pathway. Arrows are two-way because the pipeline did not curate directions.

- H(+) + diphosphate(3-) + AMP + (R)-pantothenate <=> beta-alanine zwitterion + ATP + (R)-pantoate in the intracellular. (R)-Pantoate:beta-alanine ligase (AMP-forming) (EC 6.3.2.1), encoded by AL1_29490.
- H(+) + L-aspartate(1-) <=> CO(2) + beta-alanine zwitterion in the intracellular. L-aspartate 1-carboxy-lyase (beta-alanine-forming) (EC 4.1.1.11, 4.1.1.15), encoded by AL1_03190 or AL1_29500.

Genes: AL1_29490, AL1_03190, AL1_29500